# Microbial metabolism in diverse environments - Mangifera indica (mango) (part 1 of 2)
KEGG pathway minc01120
Organism: Mangifera indica (mango) (Eukaryotes > Plants > Eudicots > Sumac family)
The steps and any description are KEGG's general ones. This genome's genes are matched to them by orthology.
Class: Pathway map

Reductive pentose phosphate cycle (Calvin cycle) (module M00165, complete in this genome):
1. CO2 + D-Ribulose 1,5-bisphosphate <=> 3-Phospho-D-glycerate. D-Ribulose 1,5-bisphosphate + CO2 + H2O <=> 2 3-Phospho-D-glycerate (R00024, EC 4.1.1.39). Catalysed by ribulose-bisphosphate carboxylase large chain: rbcL (33351778); ribulose-bisphosphate carboxylase small chain: 123195089, 123212859, 123226431.
2. 3-Phospho-D-glycerate <=> 3-Phospho-D-glyceroyl phosphate. ATP + 3-Phospho-D-glycerate <=> ADP + 3-Phospho-D-glyceroyl phosphate (R01512, EC 2.7.2.3). Catalysed by phosphoglycerate kinase: 123197867, 123198074, 123201535, 123224934, 123225891.
3. 3-Phospho-D-glyceroyl phosphate <=> D-Glyceraldehyde 3-phosphate. D-Glyceraldehyde 3-phosphate + Orthophosphate + NAD+ <=> 3-Phospho-D-glyceroyl phosphate + NADH + H+ (R01061, EC 1.2.1.12). Catalysed by glyceraldehyde 3-phosphate dehydrogenase (phosphorylating): 123195954, 123198375, 123211241, 123211242, 123213012, 123217252, 123222891, 123226487. Alternatively: D-Glyceraldehyde 3-phosphate + Orthophosphate + NADP+ <=> 3-Phospho-D-glyceroyl phosphate + NADPH + H+ (R01063, EC 1.2.1.13). Catalysed by glyceraldehyde-3-phosphate dehydrogenase (NADP+) (phosphorylating): 123195489, 123202720, 123224567.
4. D-Glyceraldehyde 3-phosphate <=> Glycerone phosphate (R01015, EC 5.3.1.1). Catalysed by triosephosphate isomerase (TIM): 123193329, 123200137, 123207886, 123208947, 123214851, 123226137, 123226961, 123226967.
5. D-Glyceraldehyde 3-phosphate + Glycerone phosphate <=> D-Fructose 1,6-bisphosphate. D-Fructose 1,6-bisphosphate <=> Glycerone phosphate + D-Glyceraldehyde 3-phosphate (R01068, EC 4.1.2.13). Catalysed by fructose-bisphosphate aldolase, class I: 123201998, 123212986, 123214442, 123214782, 123221363, 123228150, 123228420.
6. D-Fructose 1,6-bisphosphate <=> D-Fructose 6-phosphate. D-Fructose 1,6-bisphosphate + H2O <=> D-Fructose 6-phosphate + Orthophosphate (R00762, EC 3.1.3.11). Catalysed by fructose-1,6-bisphosphatase I: 123195213, 123202001, 123202542, 123212904, 123229996.
7. D-Fructose 6-phosphate + D-Glyceraldehyde 3-phosphate <=> D-Erythrose 4-phosphate + D-Xylulose 5-phosphate (R01067, EC 2.2.1.1). Catalysed by transketolase: 123216580, 123223822.
8. D-Erythrose 4-phosphate + Glycerone phosphate <=> Sedoheptulose 1,7-bisphosphate. Sedoheptulose 1,7-bisphosphate <=> Glycerone phosphate + D-Erythrose 4-phosphate (R01829, EC 4.1.2.13). Catalysed by fructose-bisphosphate aldolase, class I: 123201998, 123212986, 123214442, 123214782, 123221363, 123228150, 123228420.
9. From the product of step 7: D-Erythrose 4-phosphate + D-Fructose 6-phosphate <=> Sedoheptulose 7-phosphate + D-Glyceraldehyde 3-phosphate. Sedoheptulose 7-phosphate + D-Glyceraldehyde 3-phosphate <=> D-Erythrose 4-phosphate + D-Fructose 6-phosphate (R08575, EC 2.2.1.2). Catalysed by transaldolase: 123193395, 123211445, 123213705.
10. From the product of step 8: Sedoheptulose 1,7-bisphosphate <=> Sedoheptulose 7-phosphate. Sedoheptulose 1,7-bisphosphate + H2O <=> Sedoheptulose 7-phosphate + Orthophosphate (R01845, EC 3.1.3.37). Catalysed by sedoheptulose-bisphosphatase: 123192540.
11. Sedoheptulose 7-phosphate + D-Glyceraldehyde 3-phosphate <=> D-Ribose 5-phosphate + D-Xylulose 5-phosphate (R01641, EC 2.2.1.1). Catalysed by transketolase: 123216580, 123223822.
12. D-Ribose 5-phosphate <=> D-Ribulose 5-phosphate (R01056, EC 5.3.1.6). Catalysed by ribose 5-phosphate isomerase A: 123206310, 123209221, 123214759, 123216274, 123220714, 123227170.
13. From the product of step 11: D-Xylulose 5-phosphate <=> D-Ribulose 5-phosphate. D-Ribulose 5-phosphate <=> D-Xylulose 5-phosphate (R01529, EC 5.1.3.1). Catalysed by ribulose-phosphate 3-epimerase: 123195511, 123204223, 123211914, 123222789.
14. D-Ribulose 5-phosphate <=> D-Ribulose 1,5-bisphosphate. ATP + D-Ribulose 5-phosphate <=> ADP + D-Ribulose 1,5-bisphosphate (R01523, EC 2.7.1.19). Catalysed by phosphoribulokinase: 123195811, 123222378.

Pentose phosphate pathway (Pentose phosphate cycle) (module M00004, complete in this genome):
1. beta-D-Glucose 6-phosphate <=> D-Glucono-1,5-lactone 6-phosphate. beta-D-Glucose 6-phosphate + NADP+ <=> D-Glucono-1,5-lactone 6-phosphate + NADPH + H+ (R02736, EC 1.1.1.363, 1.1.1.49). Catalysed by glucose-6-phosphate 1-dehydrogenase: 123196615, 123209431, 123213439, 123215908, 123216885, 123217666, 123222616. Alternatively: beta-D-Glucose 6-phosphate + NAD+ <=> D-Glucono-1,5-lactone 6-phosphate + NADH + H+ (R10907, EC 1.1.1.363). Catalysed by glucose-6-phosphate 1-dehydrogenase: 123196615, 123209431, 123213439, 123215908, 123216885, 123217666, 123222616.
2. D-Glucono-1,5-lactone 6-phosphate <=> 6-Phospho-D-gluconate. D-Glucono-1,5-lactone 6-phosphate + H2O <=> 6-Phospho-D-gluconate (R02035, EC 3.1.1.31). Catalysed by 6-phosphogluconolactonase: 123193059, 123193067, 123213964, 123216070.
3. 6-Phospho-D-gluconate <=> D-Ribulose 5-phosphate. 6-Phospho-D-gluconate + NADP+ <=> D-Ribulose 5-phosphate + CO2 + NADPH + H+ (R01528, EC 1.1.1.44). Catalysed by 6-phosphogluconate dehydrogenase: 123198119, 123204591, 123205950, 123210218, 123214138, 123225818. Alternatively: 6-Phospho-D-gluconate + NAD+ <=> D-Ribulose 5-phosphate + CO2 + NADH + H+ (R10221, EC 1.1.1.343). Catalysed by 6-phosphogluconate dehydrogenase: 123198119, 123204591, 123205950, 123210218, 123214138, 123225818.
4. D-Ribulose 5-phosphate <=> D-Xylulose 5-phosphate. Reaction R01529 (123195511, 123204223, 123211914, 123222789), as in step 13 of module M00165.
5. From the product of step 3: D-Ribulose 5-phosphate <=> D-Ribose 5-phosphate. Reaction R01056 (123206310, 123209221, 123214759, 123216274, 123220714, 123227170), as in step 12 of module M00165.
6. D-Ribose 5-phosphate + D-Xylulose 5-phosphate <=> Sedoheptulose 7-phosphate + D-Glyceraldehyde 3-phosphate. Reaction R01641 (123216580, 123223822), as in step 11 of module M00165.
7. Sedoheptulose 7-phosphate + D-Glyceraldehyde 3-phosphate <=> D-Erythrose 4-phosphate + D-Fructose 6-phosphate. Reaction R08575 (123193395, 123211445, 123213705), as in step 9 of module M00165.
8. D-Erythrose 4-phosphate + D-Xylulose 5-phosphate <=> D-Fructose 6-phosphate + D-Glyceraldehyde 3-phosphate. Reaction R01067 (123216580, 123223822), as in step 7 of module M00165.
9. D-Fructose 6-phosphate <=> alpha-D-Glucose 6-phosphate. alpha-D-Glucose 6-phosphate <=> D-Fructose 6-phosphate (R13199, EC 5.3.1.9). Catalysed by glucose-6-phosphate isomerase: 123203544, 123229456.
10. alpha-D-Glucose 6-phosphate <=> beta-D-Glucose 6-phosphate (R02739, EC 5.1.3.15, 5.3.1.9). Catalysed by glucose-6-phosphate 1-epimerase: 123195048, 123196726, 123199113, 123210213, 123212043, 123212098, 123215643, 123219565, 123223294, 123223533; glucose-6-phosphate isomerase: 123203544, 123229456.

C4-dicarboxylic acid cycle, NAD - malic enzyme type (module M00171, complete in this genome):
1. Phosphoenolpyruvate <=> Oxaloacetate. Orthophosphate + Oxaloacetate <=> H2O + Phosphoenolpyruvate + CO2 (R00345, EC 4.1.1.31). Catalysed by phosphoenolpyruvate carboxylase: 123196822, 123201910, 123209371, 123216754.
2. Oxaloacetate <=> L-Aspartate. L-Aspartate + 2-Oxoglutarate <=> Oxaloacetate + L-Glutamate (R00355, EC 2.6.1.1). Catalysed by aspartate aminotransferase, cytoplasmic: 123194656, 123194659, 123195032; aspartate aminotransferase, mitochondrial: 123195546, 123229740.
3. L-Aspartate <=> Oxaloacetate. Reaction R00355 (123194656, 123194659, 123195032, 123195546, 123229740), as in step 2 of module M00171.
4. Oxaloacetate <=> (S)-Malate. (S)-Malate + NAD+ <=> Oxaloacetate + NADH + H+ (R00342, EC 1.1.1.37). Catalysed by malate dehydrogenase: 123207842, 123212392, 123216028, 123221648; malate dehydrogenase: 123199042, 123199043, 123202175, 123204822, 123206167, 123206200, 123212036, 123214199, 123216735, 123217931.
5. (S)-Malate <=> Pyruvate. (S)-Malate + NAD+ <=> Pyruvate + CO2 + NADH + H+ (R00214, EC 1.1.1.39). Catalysed by malate dehydrogenase (decarboxylating): 123215684, 123217445.
6. Pyruvate <=> L-Alanine. L-Alanine + 2-Oxoglutarate <=> Pyruvate + L-Glutamate (R00258, EC 2.6.1.2). Catalysed by alanine transaminase: 123211957, 123219413; glutamate--glyoxylate aminotransferase: 123214620, 123217376.
7. L-Alanine <=> Pyruvate. Reaction R00258 (123211957, 123219413, 123214620, 123217376), as in step 6 of module M00171.
8. Pyruvate <=> Phosphoenolpyruvate. ATP + Pyruvate + Orthophosphate <=> AMP + Phosphoenolpyruvate + Diphosphate (R00206, EC 2.7.9.1). Catalysed by pyruvate, orthophosphate dikinase: 123221300.

C4-dicarboxylic acid cycle, NADP - malic enzyme type (module M00172, complete in this genome):
1. Phosphoenolpyruvate <=> Oxaloacetate. Reaction R00345 (123196822, 123201910, 123209371, 123216754), as in step 1 of module M00171.
2. Oxaloacetate <=> (S)-Malate. (S)-Malate + NADP+ <=> Oxaloacetate + NADPH + H+ (R00343, EC 1.1.1.82). Catalysed by malate dehydrogenase (NADP+): 123228376.
3. (S)-Malate <=> Pyruvate + CO2. (S)-Malate + NADP+ <=> Pyruvate + CO2 + NADPH + H+ (R00216, EC 1.1.1.40). Catalysed by malate dehydrogenase (oxaloacetate-decarboxylating)(NADP+): 123194977, 123195313, 123200771, 123211833, 123217943.
4. Pyruvate <=> Phosphoenolpyruvate. Reaction R00206 (123221300), as in step 8 of module M00171.

Assimilatory nitrate reduction, nitrate => ammonia (module M00531, complete in this genome):
1. Nitrate <=> Nitrite. Nitrite + NAD+ + H2O <=> Nitrate + NADH + H+ (R00794, EC 1.7.1.1, 1.7.1.2). Catalysed by nitrate reductase (NAD(P)H): 123202651, 123206115. Alternatively: Nitrite + NADP+ + H2O <=> Nitrate + NADPH + H+ (R00796, EC 1.7.1.2, 1.7.1.3). Catalysed by nitrate reductase (NAD(P)H): 123202651, 123206115.
2. Nitrite <=> Ammonia. Ammonia + 2 H2O + 6 Oxidized ferredoxin <=> Nitrite + 6 Reduced ferredoxin + 6 H+ (R00790, EC 1.7.7.1). Catalysed by ferredoxin-nitrite reductase: 123212779.

Further reactions:
* Acetyl-CoA <=> Malonyl-CoA. ATP + Acetyl-CoA + HCO3- <=> ADP + Orthophosphate + Malonyl-CoA (R00742, EC 6.4.1.2). Catalysed by acetyl-CoA carboxylase, biotin carboxylase subunit: 123205069, 123209241; acetyl-CoA carboxylase carboxyl transferase subunit alpha: 123192616, 123201991; acetyl-CoA carboxylase carboxyl transferase subunit beta: accD (33351779); acetyl-CoA carboxylase biotin carboxyl carrier protein: 123197306, 123209154, 123220106, 123226388; acetyl-CoA carboxylase / biotin carboxylase 1: 123229974.
* 3-Hydroxypropionyl-CoA <=> Propenoyl-CoA. 3-Hydroxypropionyl-CoA <=> Propenoyl-CoA + H2O (R03045, EC 4.2.1.17). Catalysed by enoyl-CoA hydratase: 123221752.
* Succinate <=> Fumarate. Quinone + Succinate <=> Hydroquinone + Fumarate (R02164, EC 1.3.5.1). Catalysed by succinate dehydrogenase (ubiquinone) flavoprotein subunit: 123199422, 123212425; succinate dehydrogenase (ubiquinone) iron-sulfur subunit: 123195437, 123195861, 123223215; succinate dehydrogenase (ubiquinone) cytochrome b560 subunit: 123204607.
* Fumarate <=> (S)-Malate. (S)-Malate <=> Fumarate + H2O (R01082, EC 4.2.1.2). Catalysed by fumarate hydratase, class II: 123217074, 123217075.
* Succinate semialdehyde <=> 4-Hydroxybutanoic acid. 4-Hydroxybutanoic acid + NADP+ <=> Succinate semialdehyde + H+ + NADPH (R09281, EC 1.1.1.-). Catalysed by glyoxylate/succinic semialdehyde reductase: 123195468, 123210941.
* Crotonoyl-CoA <=> (S)-3-Hydroxybutanoyl-CoA. (S)-3-Hydroxybutanoyl-CoA <=> Crotonoyl-CoA + H2O (R03026, EC 4.2.1.17). Catalysed by enoyl-CoA hydratase: 123221752.
* Acetoacetyl-CoA <=> Acetyl-CoA. 2 Acetyl-CoA <=> CoA + Acetoacetyl-CoA (R00238, EC 2.3.1.9). Catalysed by acetyl-CoA C-acetyltransferase: 123216866, 123219467, 123223131.
* 2-Oxoglutarate <=> Isocitrate. Isocitrate + NADP+ <=> 2-Oxoglutarate + CO2 + NADPH + H+ (R00267, EC 1.1.1.42). Catalysed by isocitrate dehydrogenase: 123196379, 123197283, 123197920, 123222449.
* Isocitrate <=> cis-Aconitate. Isocitrate <=> cis-Aconitate + H2O (R01900, EC 4.2.1.3). Catalysed by aconitate hydratase: 123196109, 123199370, 123202036, 123222890, 123225100.
* cis-Aconitate <=> Citrate. Citrate <=> cis-Aconitate + H2O (R01325, EC 4.2.1.3). Catalysed by aconitate hydratase: 123196109, 123199370, 123202036, 123222890, 123225100.
* Citrate <=> Acetyl-CoA. ATP + Citrate + CoA <=> ADP + Orthophosphate + Acetyl-CoA + Oxaloacetate (R00352, EC 2.3.3.8). Catalysed by ATP citrate (pro-S)-lyase: 123209535, 123216169, 123220055, 123221208.
* Oxaloacetate + Acetyl-CoA <=> Citrate. Citrate + CoA <=> Acetyl-CoA + H2O + Oxaloacetate (R00351, EC 2.3.3.1). Catalysed by citrate synthase: 123195551, 123195945.
* Isocitrate <=> Oxalosuccinate. Isocitrate + NADP+ <=> Oxalosuccinate + NADPH + H+ (R01899, EC 1.1.1.42). Catalysed by isocitrate dehydrogenase: 123196379, 123197283, 123197920, 123222449.
* Oxalosuccinate <=> 2-Oxoglutarate. Oxalosuccinate <=> 2-Oxoglutarate + CO2 (R00268, EC 1.1.1.42). Catalysed by isocitrate dehydrogenase: 123196379, 123197283, 123197920, 123222449.
* 2-Oxoglutarate <=> L-Glutamate. L-Glutamate + NADP+ + H2O <=> 2-Oxoglutarate + Ammonia + NADPH + H+ (R00248, EC 1.4.1.3, 1.4.1.4). Catalysed by glutamate dehydrogenase (NAD(P)+): 123207071, 123207192, 123216704, 123221315, 123224195; glutamate dehydrogenase (NADP+): 123205828, 123211795, 123219351.
* Glycine <=> L-Serine. 5,10-Methylenetetrahydrofolate + Glycine + H2O <=> Tetrahydrofolate + L-Serine (R00945, EC 2.1.2.1). Catalysed by glycine hydroxymethyltransferase: 123193278, 123194721, 123202711, 123212004, 123214422, 123221263, 123228584, 123229348.
* L-Serine <=> Hydroxypyruvate. L-Serine + Glyoxylate <=> Hydroxypyruvate + Glycine (R00588, EC 2.6.1.45). Catalysed by alanine-glyoxylate transaminase / serine-glyoxylate transaminase / serine-pyruvate transaminase: 123196732, 123205903.
* Hydroxypyruvate <=> D-Glycerate. D-Glycerate + NAD+ <=> Hydroxypyruvate + NADH + H+ (R01388, EC 1.1.1.29, 1.1.1.81). Catalysed by glycerate dehydrogenase: 123212957; glyoxylate/hydroxypyruvate reductase: 123211401, 123215654, 123217078, 123219073, 123222676.
* 2-Phospho-D-glycerate <=> Phosphoenolpyruvate. 2-Phospho-D-glycerate <=> Phosphoenolpyruvate + H2O (R00658, EC 4.2.1.11). Catalysed by enolase 1/2/3: 123196119, 123197899, 123198864, 123202319, 123203890, 123227508.
* 5-Carboxy-2-pentenoyl-CoA <=> (3S)-3-Hydroxyadipyl-CoA. 5-Carboxy-2-pentenoyl-CoA + H2O <=> (3S)-3-Hydroxyadipyl-CoA (R06942, EC 4.2.1.17). Catalysed by enoyl-CoA hydratase: 123221752.
* (3S)-3-Hydroxyadipyl-CoA <=> 3-Oxoadipyl-CoA. (3S)-3-Hydroxyadipyl-CoA + NAD+ <=> 3-Oxoadipyl-CoA + NADH + H+ (R06941, EC 1.1.1.157). Catalysed by 3-hydroxybutyryl-CoA dehydrogenase: 123201323, 123201373.
* Acetate <=> Acetyl-CoA. ATP + Acetate + CoA <=> AMP + Diphosphate + Acetyl-CoA (R00235, EC 6.2.1.1). Catalysed by acetyl-CoA synthetase: 123196516, 123223868; acetate/butyrate---CoA ligase: 123221618.
* Formate + Tetrahydrofolate <=> 10-Formyltetrahydrofolate. Tetrahydrofolate + Formate + ATP <=> ADP + Orthophosphate + 10-Formyltetrahydrofolate (R00943, EC 6.3.4.3). Catalysed by formate--tetrahydrofolate ligase: 123209790.
* 5,10-Methylenetetrahydrofolate <=> 5-Methyltetrahydrofolate. 5-Methyltetrahydrofolate + NAD+ <=> 5,10-Methylenetetrahydrofolate + NADH + H+ (R07168, EC 1.5.1.54). Catalysed by methylenetetrahydrofolate reductase (NADH): 123196293, 123220729.
* (2R)-3-Sulfolactate <=> 3-Sulfopyruvate. (2R)-3-Sulfolactate + NAD+ <=> 3-Sulfopyruvate + NADH + H+ (R07136, EC 1.1.1.37). Catalysed by malate dehydrogenase: 123207842, 123212392, 123216028, 123221648; malate dehydrogenase: 123199042, 123199043, 123202175, 123204822, 123206167, 123206200, 123212036, 123214199, 123216735, 123217931.
* L-Aspartate <=> 4-Phospho-L-aspartate. ATP + L-Aspartate <=> ADP + 4-Phospho-L-aspartate (R00480, EC 2.7.2.4). Catalysed by aspartate kinase: 123195412; bifunctional aspartokinase / homoserine dehydrogenase 1: 123202576, 123229803.
* 4-Phospho-L-aspartate <=> L-Aspartate 4-semialdehyde. L-Aspartate 4-semialdehyde + Orthophosphate + NADP+ <=> 4-Phospho-L-aspartate + NADPH + H+ (R02291, EC 1.2.1.11). Catalysed by aspartate-semialdehyde dehydrogenase: 123215519, 123215694.
* 3-Oxopropanoate <=> Acetyl-CoA. 3-Oxopropanoate + CoA + NAD+ <=> Acetyl-CoA + CO2 + NADH + H+ (R00705, EC 1.2.1.18, 1.2.1.27). Catalysed by malonate-semialdehyde dehydrogenase (acetylating) / methylmalonate-semialdehyde dehydrogenase: 123221888, 123225747, 123227442, 123227505.
* 3-Oxopropanoate <=> Acetyl-CoA. 3-Oxopropanoate + CoA + NADP+ <=> Acetyl-CoA + CO2 + NADPH + H+ (R00706, EC 1.2.1.18). Catalysed by malonate-semialdehyde dehydrogenase (acetylating) / methylmalonate-semialdehyde dehydrogenase: 123221888, 123225747, 123227442, 123227505.
* D-Fructose 6-phosphate <=> D-Fructose 1,6-bisphosphate. ATP + D-Fructose 6-phosphate <=> ADP + D-Fructose 1,6-bisphosphate (R00756, EC 2.7.1.11). Catalysed by 6-phosphofructokinase 1: 123194407, 123194613, 123199805, 123200109, 123200527, 123205919, 123218827, 123219443, 123225861, 123227968.
* Oxaloacetate <=> Phosphoenolpyruvate. ATP + Oxaloacetate <=> ADP + Phosphoenolpyruvate + CO2 (R00341, EC 4.1.1.49). Catalysed by phosphoenolpyruvate carboxykinase (ATP): 123199121, 123226736.
* Sulfate <=> Adenylyl sulfate. ATP + Sulfate <=> Diphosphate + Adenylyl sulfate (R00529, EC 2.7.7.4). Catalysed by 3'-phosphoadenosine 5'-phosphosulfate synthase: 123203706, 123207858, 123212121, 123220982.
* Adenylyl sulfate <=> 3'-Phosphoadenylyl sulfate. ATP + Adenylyl sulfate <=> ADP + 3'-Phosphoadenylyl sulfate (R00509, EC 2.7.1.25). Catalysed by adenylylsulfate kinase: 123199669, 123205522, 123209756, 123220137; 3'-phosphoadenosine 5'-phosphosulfate synthase: 123203706, 123207858, 123212121, 123220982.
* Sulfite <=> Hydrogen sulfide. Hydrogen sulfide + 6 Oxidized ferredoxin + 3 H2O <=> Sulfite + 6 Reduced ferredoxin + 6 H+ (R00859, EC 1.8.7.1). Catalysed by sulfite reductase (ferredoxin): 123208336, 123225602.
* Acetaldehyde <=> Acetate. Acetaldehyde + NAD+ + H2O <=> Acetate + NADH + H+ (R00710, EC 1.2.1.3). Catalysed by aldehyde dehydrogenase (NAD+): 123202741, 123206924, 123207162, 123207335, 123212096, 123212739, 123217511, 123224790, 123225366, 123227700, 123229225; aldehyde dehydrogenase family 7 member A1: 123211867, 123218758.
* Glycolate <=> Glyoxylate. Glycolate + NADP+ <=> Glyoxylate + NADPH + H+ (R00465, EC 1.1.1.79). Catalysed by glyoxylate/hydroxypyruvate reductase: 123211401, 123215654, 123217078, 123219073, 123222676; glyoxylate/succinic semialdehyde reductase: 123195468, 123210941.
* Glycolate <=> Glyoxylate. Glycolate + Oxygen <=> Glyoxylate + Hydrogen peroxide (R00475, EC 1.1.3.15). Catalysed by (S)-2-hydroxy-acid oxidase: 123202444, 123210257, 123210334, 123217973, 123219052.
* Glycolate <=> Glyoxylate. Glycolate + NAD+ <=> Glyoxylate + NADH + H+ (R00717, EC 1.1.1.29). Catalysed by glycerate dehydrogenase: 123212957.
* 3-Hydroxypropanoate <=> 3-Oxopropanoate. 3-Hydroxypropanoate + NAD+ <=> 3-Oxopropanoate + NADH + H+ (R01608, EC 1.1.1.59). Catalysed by 3-hydroxyisobutyrate/3-hydroxypropionate dehydrogenase: 123205321, 123227250.
* Succinate <=> Succinyl-CoA. ITP + Succinate + CoA <=> IDP + Orthophosphate + Succinyl-CoA (R00727, EC 6.2.1.4). Catalysed by succinyl-CoA synthetase alpha subunit: 123204251; succinyl-CoA synthetase beta subunit: 123215386, 123224547.
* Fumarate + Acetoacetate <=> 4-Fumarylacetoacetate. Acetoacetate + Fumarate <=> 4-Fumarylacetoacetate + H2O (R01364, EC 3.7.1.2). Catalysed by fumarylacetoacetase: 123193010.
* (S)-Malate <=> Glyoxylate. (S)-Malate + CoA <=> Acetyl-CoA + H2O + Glyoxylate (R00472, EC 2.3.3.9). Catalysed by malate synthase: 123211173.
* Pyruvate <=> Phosphoenolpyruvate. ATP + Pyruvate <=> ADP + Phosphoenolpyruvate (R00200, EC 2.7.1.40). Catalysed by pyruvate kinase: 123197276, 123198147, 123202065, 123208767, 123211308, 123211762, 123214455, 123216882, 123220294, 123221317, 123224896, 123225921, 123225940, 123227046, 123227607.
* Pyruvate <=> Acetyl-CoA. Pyruvate + CoA + NAD+ <=> Acetyl-CoA + CO2 + NADH + H+ (R00209, EC 1.2.1.104). Catalysed by pyruvate dehydrogenase E1 component subunit alpha: 123204248, 123214394, 123216944, 123217772, 123223212; pyruvate dehydrogenase E1 component subunit beta: 123193360, 123212882, 123215608, 123219170; dihydrolipoyl dehydrogenase: 123212437, 123220970, 123221336; pyruvate dehydrogenase E2 component (dihydrolipoyllysine-residue acetyltransferase): 123192181, 123203761, 123212137, 123213415, 123216782, 123217878, 123230004.
* (S)-3-Hydroxybutanoyl-CoA <=> Acetoacetyl-CoA. (S)-3-Hydroxybutanoyl-CoA + NADP+ <=> Acetoacetyl-CoA + NADPH + H+ (R01976, EC 1.1.1.157). Catalysed by 3-hydroxybutyryl-CoA dehydrogenase: 123201323, 123201373.
* L-Glutamate <=> L-Glutamine. 2 L-Glutamate + 2 Oxidized ferredoxin <=> L-Glutamine + 2-Oxoglutarate + 2 Reduced ferredoxin + 2 H+ (R00021, EC 1.4.7.1). Catalysed by glutamate synthase (ferredoxin): 123197667, 123205484.
* L-Glutamate <=> L-Glutamine. 2 L-Glutamate + NAD+ <=> L-Glutamine + 2-Oxoglutarate + NADH + H+ (R00093, EC 1.4.1.14). Catalysed by glutamate synthase (NADH): 123198124, 123206665, 123226207.
* L-Glutamate <=> 2-Oxoglutarate. L-Glutamate + NAD+ + H2O <=> 2-Oxoglutarate + Ammonia + NADH + H+ (R00243, EC 1.4.1.3). Catalysed by glutamate dehydrogenase (NAD(P)+): 123207071, 123207192, 123216704, 123221315, 123224195.
* 2-Oxoglutarate <=> Succinyl-CoA. 2-Oxoglutarate + CoA + NAD+ <=> Succinyl-CoA + CO2 + NADH + H+ (R08549, EC 1.2.1.105). Catalysed by 2-oxoglutarate dehydrogenase E1 component: 123193060, 123227637; dihydrolipoyl dehydrogenase: 123212437, 123220970, 123221336; 2-oxoglutarate dehydrogenase E2 component (dihydrolipoamide succinyltransferase): 123193352, 123196102, 123200946, 123201883, 123207493.
* L-Glutamate <=> 4-Aminobutanoate. L-Glutamate <=> 4-Aminobutanoate + CO2 (R00261, EC 4.1.1.15). Catalysed by glutamate decarboxylase: 123196666, 123216180, 123224681.
* 4-Aminobutanoate <=> Succinate semialdehyde. 4-Aminobutanoate + Pyruvate <=> Succinate semialdehyde + L-Alanine (R10178, EC 2.6.1.96). Catalysed by 4-aminobutyrate---pyruvate transaminase: 123210378, 123227273.
* L-Glutamate <=> L-Glutamyl-tRNA(Glu). tRNA(Glu) + L-Glutamate + ATP <=> L-Glutamyl-tRNA(Glu) + Diphosphate + AMP (R05578, EC 6.1.1.17). Catalysed by glutamyl-tRNA synthetase: 123214223, 123223870, 123228386.
* L-Glutamyl-tRNA(Glu) <=> (S)-4-Amino-5-oxopentanoate. L-Glutamyl-tRNA(Glu) + NADPH + H+ <=> (S)-4-Amino-5-oxopentanoate + tRNA(Glu) + NADP+ (R04109, EC 1.2.1.70). Catalysed by glutamyl-tRNA reductase: 123203342, 123207788, 123230068.
* (S)-4-Amino-5-oxopentanoate <=> 5-Aminolevulinate. 5-Aminolevulinate <=> (S)-4-Amino-5-oxopentanoate (R02272, EC 5.4.3.8). Catalysed by glutamate-1-semialdehyde 2,1-aminomutase: 123217358, 123223312.
* 5-Aminolevulinate <=> Porphobilinogen. 2 5-Aminolevulinate <=> Porphobilinogen + 2 H2O (R00036, EC 4.2.1.24). Catalysed by porphobilinogen synthase: 123203327, 123207168, 123229579.
* Porphobilinogen <=> Hydroxymethylbilane. 4 Porphobilinogen + H2O <=> Hydroxymethylbilane + 4 Ammonia (R00084, EC 2.5.1.61). Catalysed by hydroxymethylbilane synthase: 123214420.
* Hydroxymethylbilane <=> Uroporphyrinogen III. Hydroxymethylbilane <=> Uroporphyrinogen III + H2O (R03165, EC 4.2.1.75). Catalysed by uroporphyrinogen-III synthase: 123203519.
* Uroporphyrinogen III <=> Precorrin 2. 2 S-Adenosyl-L-methionine + Uroporphyrinogen III <=> 2 S-Adenosyl-L-homocysteine + Precorrin 2 (R03194, EC 2.1.1.107). Catalysed by uroporphyrin-III C-methyltransferase: 123212722.
* Isocitrate <=> Glyoxylate. Isocitrate <=> Succinate + Glyoxylate (R00479, EC 4.1.3.1). Catalysed by isocitrate/methylisocitrate lyase: 123196002, 123224113.
* Isocitrate <=> 2-Oxoglutarate. Isocitrate + NAD+ <=> 2-Oxoglutarate + CO2 + NADH + H+ (R00709, EC 1.1.1.41). Catalysed by isocitrate dehydrogenase (NAD+): 123192420, 123193933, 123199409, 123201897.
